Cytosolic misc in Mus musculus
Subsystem of mitoMAP (repaired Mouse-GEM GPR patch) (james-os/Metabolic-pipeline), a genome-scale metabolic model of Mus musculus. It holds 5 reactions and 28 genes.

1. ALATA L L-Alanine + 2-Oxoglutarate --> Pyruvate + L-Glutamate, EC 2.6.1.2
   2-Oxoglutarate + L-Alanine ⇌ L-Glutamate + Pyruvate  (cytosol)
   Genes: Gpt or ENSG00000167701

2. NDPK1 ATP + GDP --> ADP + GTP, EC 2.7.4.6
   ATP + GDP ⇌ ADP + GTP  (cytosol)
   Genes: Nme1-nme2 or Nme3 or Nme6 or Nme7 or Cmpk1 or Ak1 or Ak4 or Ak5 or Ak7 or Ak8 or Ak9 or ENSG00000011052 or ENSG00000103024 or ENSG00000172113 or ENSG00000143156 or ENSG00000162368 or ENSG00000106992 or ENSG00000162433 or ENSG00000154027 or ENSG00000140057 or ENSG00000165695 or ENSG00000155085

3. FUM Fumarate + H2O --> (S)-Malate, EC 4.2.1.2
   Fumarate + H2O ⇌ (S)-Malate  (cytosol)
   Genes: Fh1 or ENSG00000091483

4. ME2 (S)-Malate + NADP+ --> Pyruvate + CO2 + NADPH + H+, EC 1.1.1.40
   (S)-Malate + NADP → CO2 + NADPH + Pyruvate  (cytosol)
   Genes: Me1 or ENSG00000065833

5. ADK1 ATP + AMP --> 2 ADP, EC 2.7.4.3
   AMP + ATP ⇌ 2 ADP  (cytosol)
   Genes: Ak1 or ENSG00000106992

Genes: Me1, ENSG00000065833, Gpt, ENSG00000167701, Nme1-nme2, Nme3, Nme6, Nme7, Cmpk1, Ak1, Ak4, Ak5, Ak7, Ak8, Ak9, ENSG00000011052, ENSG00000103024, ENSG00000172113, ENSG00000143156, ENSG00000162368, ENSG00000106992, ENSG00000162433, ENSG00000154027, ENSG00000140057, ENSG00000165695, ENSG00000155085, Fh1, ENSG00000091483